# Tyrosine metabolism - Methanosarcina sp. 795
KEGG pathway metw00350
Organism: Methanosarcina sp. 795 (Prokaryotes > Archaea > Methanobacteriota > Methanosarcina)
The steps and any description are KEGG's general ones. This genome's genes are matched to them by orthology.
Only part of this genome's gene assignments is listed here.
Class: Metabolism > Amino acid metabolism

Reactions:
- L-Tyrosine <=> 3-(4-Hydroxyphenyl)pyruvate. L-Tyrosine + 2-Oxoglutarate <=> 3-(4-Hydroxyphenyl)pyruvate + L-Glutamate (R00734, EC 2.6.1.1). Catalysed by aspartate aminotransferase: AAY43_07135.
